Lysine metabolism in Escherichia coli p0305293 8
Subsystem of AGORA2 Escherichia coli p0305293 8, a genome-scale metabolic model of Escherichia coli p0305293 8, version 2.01. It holds 15 reactions and 12 genes.

reaction | equation | compartment | EC | gene rule | PMID
4HTHDS: 4-hydroxy-tetrahydrodipicolinate synthase | L-Aspartate 4-semialdehyde + Pyruvate ⇌ 4-hydroxy-tetrahydrodipicolinate + H2O + H+ | cytosol | - | 1116096.3.3085.peg | -
4HTHDR: 4-hydroxy-tetrahydrodipicolinate reductase | 4-hydroxy-tetrahydrodipicolinate + H+ + NADH ⇌ H2O + NAD+ + 2,3,4,5-Tetrahydrodipicolinate | cytosol | - | 1116096.3.544.peg | -
THDPS: tetrahydrodipicolinate succinylase | H2O + Succinyl-CoA + 2,3,4,5-Tetrahydrodipicolinate → CoA + N-Succinyl-2-L-amino-6-oxoheptanedioate | cytosol | 2.3.1.117 | 1116096.3.484.peg | -
SDPTA: succinyldiaminopimelate transaminase | 2-Oxoglutarate + N-Succinyl-LL-2,6-diaminoheptanedioate ⇌ L-glutamate + N-Succinyl-2-L-amino-6-oxoheptanedioate | cytosol | 2.6.1.17 | 1116096.3.4047_8.peg | -
APTNAT: 5-aminopentanoate:2-oxoglutarate aminotransferase | 5-Aminopentanoate + 2-Oxoglutarate ⇌ L-glutamate + 5-Oxopentanoate | cytosol | 2.6.1.48 | - | -
OXPTNDH: glutarate-semialdehyde:NAD+ oxidoreductase | H2O + NAD+ + 5-Oxopentanoate ⇌ Glutarate + 2 H+ + NADH | cytosol | 1.2.1.20 | - | -
GLCOAS: glutaryl-CoA synthetase | ATP + CoA + Glutarate → ADP + glutaryl-CoA(5-) + phosphate | cytosol | 6.2.1.6 | - | -
DAPDA: N-acetyl-L,L-diaminopimelate deacetylase | H2O + N6-Acetyl-LL-2,6-diaminoheptanedioate ⇌ LL-2,6-Diaminoheptanedioate + Acetate | cytosol | 3.5.1.47 | 1116096.3.4535_17.peg | -
DAPE: diaminopimelate epimerase | LL-2,6-Diaminoheptanedioate ⇌ meso-2,6-Diaminoheptanedioate | cytosol | 5.1.1.7 | ECP03052938_RS22820 | -
DAPDC: diaminopimelate decarboxylase | meso-2,6-Diaminoheptanedioate + H+ → CO2 + L-lysine | cytosol | 4.1.1.20 | 1116096.3.2788_21.peg or 1116096.3.4549_22.peg | -
LYSAM: Lysine 2,3-aminomutase (EC 5.4.3.2) | L-lysine ⇌ (3S)-3,6-Diaminohexanoate | cytosol | 5.4.3.2 | ECP03052938_RS24645 | -
LYSDC: lysine decarboxylase | H+ + L-lysine → 1,5-Diaminopentane + CO2 | cytosol | 4.1.1.18 | ECP03052938_RS24560 or ECP03052938_RS02540 | -
DAPAT: Cadaverine aminotranferase | 1,5-Diaminopentane + 2-Oxoglutarate → L-glutamate + H2O + H+ + Piperideine | cytosol | - | - | -
PPRDNDH: Piperideine dehydrogenase | 2 H2O + NAD+ + Piperideine → 5-Aminopentanoate + H+ + NADH | cytosol | 1.5.1 | - | -
SDPDS: succinyl-diaminopimelate desuccinylase | H2O + N-Succinyl-LL-2,6-diaminoheptanedioate → LL-2,6-Diaminoheptanedioate + Succinate | cytosol | 3.5.1.18 | 1116096.3.3076.peg | -